One subsystem of AGORA2 Shigella dysenteriae CDC 74 1112, a genome-scale metabolic model of Shigella dysenteriae CDC 74 1112, version 2.01: 29 reactions and 29 genes.

1. acyl-CoA dehydrogenase (Isobutiryl-CoA), EC 1.3.8.1
   2 isobutyryl-CoA(4-) + O2 => 2 2-Methylprop-2-enoyl-CoA + 2 H2O  (cytosol)
   Genes: SDB_RS06415

2. dihydroxy-acid dehydratase (2,3-dihydroxy-3-methylbutanoate), EC 4.2.1.9
   (R)-2,3-Dihydroxy-3-methylbutanoate => 3-methyl-2-oxobutanoate + H2O  (cytosol)
   Genes: 941429.3.1478.peg or 941429.3.1479.peg

3. 3-methyl-2-oxobutanoate synthase, EC 2.3.3.13, 4.1.3.12
   3-Carboxy-3-hydroxy-4-methylpentanoate + CoA + H+ <=> 3-methyl-2-oxobutanoate + Acetyl-CoA + H2O  (cytosol)
   Genes: 941429.3.4701.peg

4. Valine Transaminase, EC 2.6.1.42, 2.6.1.6
   2-Oxoglutarate + L-valine <=> 3-methyl-2-oxobutanoate + L-glutamate  (cytosol)
   Genes: 941429.3.1477_18.peg

5. Valine-pyruvate aminotransferase, reversible, EC 2.6.1.66
   Pyruvate + L-valine <=> 3-methyl-2-oxobutanoate + L-alanine  (cytosol)
   Genes: 941429.3.1656.peg

6. Isoleucine Transaminase, EC 2.6.1.42
   2-Oxoglutarate + L-isoleucine <=> 3-methyl-2-oxopentanoate + L-glutamate  (cytosol)
   Genes: 941429.3.1477_18.peg

7. 2-oxoisovalerate dehydrogenase (acylating; 3-methyl-2-oxopentanoate), EC 1.2.1.25
   3-methyl-2-oxopentanoate + CoA + NAD+ => 2-methylbutanoyl-CoA(4-) + CO2 + NADH  (cytosol)

8. (S)-2-methylbutanoyl-CoA:oxygen 2,3-oxidoreductase, EC 1.3.8.1
   2 2-methylbutanoyl-CoA(4-) + O2 => 2 2-methylcrotonoyl-CoA(4-) + 2 H2O  (cytosol)
   Genes: SDB_RS06415

9. Leucine Transaminase, EC 2.6.1.42, 2.6.1.6, 2.6.1.67
   2-Oxoglutarate + L-leucine <=> 4-methyl-2-oxopentanoate + L-glutamate  (cytosol)
   Genes: 941429.3.1477_18.peg

10. 2-oxoisovalerate dehydrogenase (acylating; 4-methyl-2-oxopentaoate), EC 1.2.1.25
   4-methyl-2-oxopentanoate + CoA + NAD+ <=> CO2 + Isovaleryl-CoA + NADH  (cytosol)

11. 3 hydroxyisobutyrate dehydrogenase, EC 1.1.1.31
   3-hydroxy-2-methylpropanoate + NAD+ => 2-methyl-3-oxopropanoate + H+ + NADH  (cytosol)
   Genes: SDB_RS0120260 or SDB_RS16565

12. (2R,3S)-3-methylmalate:NAD+ oxidoreductase
   D-erythro-3-Methylmalate + NAD+ => 2-Oxobutanoate + CO2 + NADH  (cytosol)
   Genes: 941429.3.4702.peg

13. (S)-2-Aceto-2-hydroxybutanoate pyruvate-lyase (carboxylating), EC 2.2.1.6
   2-Oxobutanoate + Hydroxy ethyl Thiamin diphosphate <=> (S)-2-Aceto-2-hydroxybutanoate + Thiamine diphosphate  (cytosol)
   Genes: 941429.3.1475_6.peg or 941429.3.1476_7.peg or 941429.3.3919_6.peg or 941429.3.3920_7.peg or 941429.3.4695_7.peg or 941429.3.4696_6.peg

14. (S)-2-Aceto-2-hydroxybutanoate isomerase, EC 1.1.1.86, 5.4.99.3
   (S)-2-Aceto-2-hydroxybutanoate <=> (R)-3-Hydroxy-3-methyl-2-oxopentanoate  (cytosol)
   Genes: SDB_RS13690

15. (R)-2,3-Dihydroxy-3-methylpentanoate:NADP+ oxidoreductase, EC 1.1.1.86
   (R)-2,3-Dihydroxy-3-methylpentanoate + NADP+ <=> (R)-3-Hydroxy-3-methyl-2-oxopentanoate + H+ + NADPH  (cytosol)
   Genes: SDB_RS13690

16. ketol-acid reductoisomerase (2-Acetolactate), EC 1.1.1.86
   (S)-2-Aceto-2-hydroxybutanoate + H+ + NADPH <=> (R)-2,3-Dihydroxy-3-methylpentanoate + NADP+  (cytosol)
   Genes: 941429.3.1482.peg

17. Dihydroxy-acid dehydratase (2,3-dihydroxy-3-methylpentanoate), EC 4.2.1.9
   (R)-2,3-Dihydroxy-3-methylpentanoate => 3-methyl-2-oxopentanoate + H2O  (cytosol)
   Genes: 941429.3.1478.peg or 941429.3.1479.peg

18. pyruvatethiamin diphosphate acetaldehydetransferase, EC 2.2.1.6
   H+ + Pyruvate + Thiamine diphosphate => CO2 + Hydroxy ethyl Thiamin diphosphate  (cytosol)
   Genes: ((SDB_RS03940 or SDB_RS00955 or SDB_RS13710) and (SDB_RS13715 or SDB_RS03945 or SDB_RS00950)) or SDB_RS04040

19. 2-Acetolactate pyruvate-lyase (carboxylating), EC 2.2.1.6
   (S)-2-Acetolactate + Thiamine diphosphate <=> Hydroxy ethyl Thiamin diphosphate + Pyruvate  (cytosol)
   Genes: 941429.3.1475_6.peg or 941429.3.1476_7.peg or 941429.3.3919_6.peg or 941429.3.3920_7.peg or 941429.3.4695_7.peg or 941429.3.4696_6.peg

20. Lipoamide synthase, EC 1.2.4.1
   S-Acetyldihydrolipoamide + Thiamine diphosphate => Hydroxy ethyl Thiamin diphosphate + lipoamide  (cytosol)
   Genes: SDB_RS04040

21. 3-isopropylmalate dehydrogenase (EC 1.1.1.85)
   3-Carboxy-2-hydroxy-4-methylpentanoate + NAD+ <=> 3-Carboxy-4-methyl-2-oxopentanoate + H+ + NADH  (cytosol)
   Genes: 941429.3.4702.peg

22. 2-Oxo-4-methyl-3-carboxypentanoate decarboxylation, EC 1.1.1.85
   3-Carboxy-4-methyl-2-oxopentanoate + H+ => 4-methyl-2-oxopentanoate + CO2  (cytosol)

23. 3-isopropylmalate dehydratase, EC 4.2.1.33
   3-Carboxy-2-hydroxy-4-methylpentanoate <=> 2-Isopropylmaleate + H2O  (cytosol)
   Genes: 941429.3.4703_15.peg or 941429.3.4704_16.peg

24. 2-isopropylmalate hydratase, EC 4.2.1.33
   2-Isopropylmaleate + H2O <=> 3-Carboxy-3-hydroxy-4-methylpentanoate  (cytosol)
   Genes: 941429.3.4703_15.peg or 941429.3.4704_16.peg

25. ketol-acid reductoisomerase (2,3-dihydroxy-3-methylbutanoate), EC 1.1.1.86
   (R)-2,3-Dihydroxy-3-methylbutanoate + NADP+ <=> (S)-2-Acetolactate + H+ + NADPH  (cytosol)
   Genes: 941429.3.1482.peg

26. (S)-2-Acetolactate isomerase, EC 5.4.99.3, 1.1.1.86
   (S)-2-Acetolactate <=> 2-Oxo-3-hydroxyisovalerate  (cytosol)
   Genes: 941429.3.1482.peg

27. ketol-acid reductoisomerase (2,3-dihydroxy-3-methylbutanoate), EC 1.1.1.86
   (R)-2,3-Dihydroxy-3-methylbutanoate + NADP+ <=> 2-Oxo-3-hydroxyisovalerate + H+ + NADPH  (cytosol)
   Genes: 941429.3.1482.peg

28. 2-Methylacetyl-CoA thiolase, EC 2.3.1.16
   2-methylacetoacetyl-CoA(4-) + CoA => Acetyl-CoA + Propanoyl-CoA  (cytosol)
   Genes: SDB_RS0120455 or SDB_RS0120255

29. Methylmalonyl Coenzyme A Decarboxylase, EC 4.1.1.9
   H+ + (S)-methylmalonyl-CoA(5-) => CO2 + Propanoyl-CoA  (cytosol)
   Genes: SDB_RS13185

Subsystem: Valine, leucine, and isoleucine metabolism